Pathway: Glyoxylate and dicarboxylate metabolism - Thalassospira sp. A40-3
KEGG pathway thai00630
Organism: Thalassospira sp. A40-3 (Prokaryotes > Bacteria > Alphaproteobacteria > Thalassospira)
The steps and any description are KEGG's general ones. This genome's genes are matched to them by orthology.
Only part of this genome's gene assignments is listed here.
Class: Metabolism > Carbohydrate metabolism

## Propanoyl-CoA metabolism, propanoyl-CoA => succinyl-CoA (module M00741, complete in this genome)
1) Propanoyl-CoA => (S)-Methylmalonyl-CoA. ATP + Propanoyl-CoA + HCO3- <=> ADP + Orthophosphate + (S)-Methylmalonyl-CoA (R01859, EC 6.4.1.3). Catalysed by propionyl-CoA carboxylase alpha subunit: accC (IT893_12065); propionyl-CoA carboxylase beta subunit: IT893_12070.
2) (S)-Methylmalonyl-CoA => (R)-Methylmalonyl-CoA. (R)-Methylmalonyl-CoA <=> (S)-Methylmalonyl-CoA (R02765, EC 5.1.99.1). Catalysed by methylmalonyl-CoA/ethylmalonyl-CoA epimerase: mce (IT893_07845).
3) (R)-Methylmalonyl-CoA <=> Succinyl-CoA (R00833, EC 5.4.99.2). Catalysed by methylmalonyl-CoA mutase: IT893_17125, scpA (IT893_17130).

## Ethylmalonyl pathway (module M00373, partly present)
1) Acetyl-CoA => Acetoacetyl-CoA. 2 Acetyl-CoA <=> CoA + Acetoacetyl-CoA (R00238, EC 2.3.1.9). Catalysed by acetyl-CoA C-acetyltransferase: IT893_02230, IT893_15655, IT893_17760.
2) Acetoacetyl-CoA => (R)-3-Hydroxybutanoyl-CoA. (R)-3-Hydroxybutanoyl-CoA + NADP+ <=> Acetoacetyl-CoA + NADPH + H+ (R01977, EC 1.1.1.36). Catalysed by acetoacetyl-CoA reductase: phbB (IT893_15650).
3) (R)-3-Hydroxybutanoyl-CoA => Crotonoyl-CoA. (R)-3-Hydroxybutanoyl-CoA <=> Crotonoyl-CoA + H2O (R03027, EC 4.2.1.55). Catalysed by 3-hydroxybutyryl-CoA dehydratase: IT893_16005.
4) Crotonoyl-CoA => (2S)-Ethylmalonyl-CoA. (2S)-Ethylmalonyl-CoA + NADP+ <=> Crotonoyl-CoA + CO2 + NADPH + H+ (R09291, EC 1.3.1.85). Catalysed by crotonyl-CoA carboxylase/reductase: ccrA (IT893_16600).
5) (2S)-Ethylmalonyl-CoA <=> (2R)-Ethylmalonyl-CoA (R09979, EC 5.1.99.1). Catalysed by methylmalonyl-CoA/ethylmalonyl-CoA epimerase: mce.
6) (2R)-Ethylmalonyl-CoA <=> (2S)-Methylsuccinyl-CoA (R09292, EC 5.4.99.63). Catalysed by ethylmalonyl-CoA mutase: IT893_16595.
7) (2S)-Methylsuccinyl-CoA => 2-Methylfumaryl-CoA. (2S)-Methylsuccinyl-CoA + Electron-transferring flavoprotein <=> 2-Methylfumaryl-CoA + Reduced electron-transferring flavoprotein (R09293, EC 1.3.8.12). Catalysed by (2S)-methylsuccinyl-CoA dehydrogenase: IT893_16605.
8) 2-Methylfumaryl-CoA => L-erythro-3-Methylmalyl-CoA. L-erythro-3-Methylmalyl-CoA <=> 2-Methylfumaryl-CoA + H2O (R05076, EC 4.2.1.148). Catalysed by 2-methylfumaryl-CoA hydratase: IT893_17685.
9) L-erythro-3-Methylmalyl-CoA => Propanoyl-CoA + Glyoxylate. Propanoyl-CoA + Glyoxylate <=> L-erythro-3-Methylmalyl-CoA (R00934, EC 4.1.3.24). Catalysed by malyl-CoA/(S)-citramalyl-CoA lyase: IT893_02795.
10) Glyoxylate <=> L-Malyl-CoA. L-Malyl-CoA <=> Acetyl-CoA + Glyoxylate (R00473, EC 4.1.3.24). Catalysed by malyl-CoA/(S)-citramalyl-CoA lyase: IT893_02795.
11) L-Malyl-CoA => (S)-Malate. Reaction R10612.
12) From the product of step 9: Propanoyl-CoA => (S)-Methylmalonyl-CoA. Reaction R01859 (accC, IT893_12070), as in step 1 of module M00741.
13) (S)-Methylmalonyl-CoA => (R)-Methylmalonyl-CoA. Reaction R02765 (mce), as in step 2 of module M00741.
14) (R)-Methylmalonyl-CoA => Succinyl-CoA. Reaction R00833 (IT893_17125, scpA), as in step 3 of module M00741.

## Glyoxylate cycle (module M00012, partly present)
1) Acetyl-CoA + Oxaloacetate <=> Citrate. Citrate + CoA <=> Acetyl-CoA + H2O + Oxaloacetate (R00351, EC 2.3.3.1). Catalysed by citrate synthase: IT893_07960, IT893_08650, IT893_10195.
2) Citrate <=> cis-Aconitate. Citrate <=> cis-Aconitate + H2O (R01325, EC 4.2.1.3). Catalysed by aconitate hydratase: acnA (IT893_16320).
3) cis-Aconitate <=> Isocitrate. Isocitrate <=> cis-Aconitate + H2O (R01900, EC 4.2.1.3). Catalysed by aconitate hydratase: acnA.
4) Isocitrate => Glyoxylate. Reaction R00479.
5) Acetyl-CoA + Glyoxylate => (S)-Malate. (S)-Malate + CoA <=> Acetyl-CoA + H2O + Glyoxylate (R00472, EC 2.3.3.9). Catalysed by malate synthase: IT893_01050. Alternatively: Reaction R00473 (IT893_02795), as in step 10 of module M00373. Then: L-Malyl-CoA + H2O <=> (S)-Malate + CoA (R10612).
6) (S)-Malate <=> Oxaloacetate. (S)-Malate + NAD+ <=> Oxaloacetate + NADH + H+ (R00342, EC 1.1.1.37). Catalysed by malate dehydrogenase: mdh (IT893_01205).

## Further reactions
2-Phosphoglycolate => Glycolate. 2-Phosphoglycolate + H2O <=> Glycolate + Orthophosphate (R01334, EC 3.1.3.18). Catalysed by phosphoglycolate phosphatase: IT893_05870, IT893_08490, IT893_12120.
Glycolate + Oxygen <=> Glyoxylate + Hydrogen peroxide (R00475, EC 1.1.3.15). Catalysed by glycolate dehydrogenase FAD-linked subunit: IT893_16885; glycolate dehydrogenase FAD-binding subunit: glcE (IT893_16880); glycolate dehydrogenase iron-sulfur subunit: glcF (IT893_16875).
Glycine => L-Serine. 5,10-Methylenetetrahydrofolate + Glycine + H2O <=> Tetrahydrofolate + L-Serine (R00945, EC 2.1.2.1). Catalysed by glycine hydroxymethyltransferase: IT893_08350.
Hydroxypyruvate => D-Glycerate. D-Glycerate + NAD+ <=> Hydroxypyruvate + NADH + H+ (R01388, EC 1.1.1.26, 1.1.1.81). Catalysed by glyoxylate reductase: IT893_02885; glyoxylate/hydroxypyruvate reductase: IT893_00065, IT893_19410.
Hydroxypyruvate => D-Glycerate. D-Glycerate + NADP+ <=> Hydroxypyruvate + NADPH + H+ (R01392, EC 1.1.1.79, 1.1.1.81). Catalysed by glyoxylate/hydroxypyruvate reductase: IT893_00065, IT893_19410.
Glycine => Ammonia. Glycine + Tetrahydrofolate + NAD+ <=> 5,10-Methylenetetrahydrofolate + Ammonia + CO2 + NADH + H+ (R01221, EC 1.4.1.27). Catalysed by glycine cleavage system P protein (glycine dehydrogenase) subunit 1: gcvPA (IT893_16555); glycine cleavage system P protein (glycine dehydrogenase) subunit 2: gcvPB (IT893_16550); dihydrolipoyl dehydrogenase: IT893_01180, lpdA (IT893_08060); glycine cleavage system T protein (aminomethyltransferase): IT893_13175, IT893_13200, gcvT (IT893_16565); glycine cleavage system H protein: gcvH (IT893_16560).
Formate <=> CO2. Formate + NAD+ <=> H+ + CO2 + NADH (R00519, EC 1.17.1.9). Catalysed by formate dehydrogenase major subunit: fdhF (IT893_13305); formate dehydrogenase iron-sulfur subunit: IT893_13310; formate dehydrogenase subunit delta: IT893_13300.
Glycolate <=> Glyoxylate. Glycolate + NADP+ <=> Glyoxylate + NADPH + H+ (R00465, EC 1.1.1.79). Catalysed by glyoxylate/hydroxypyruvate reductase: IT893_00065, IT893_19410.
Glycolate => Glyoxylate. Glycolate + Acceptor <=> Glyoxylate + Reduced acceptor (R00476, EC 1.1.99.14). Catalysed by glycolate dehydrogenase FAD-linked subunit: IT893_16885; glycolate dehydrogenase FAD-binding subunit: glcE; glycolate dehydrogenase iron-sulfur subunit: glcF.
Glycolate <=> Glyoxylate. Glycolate + NAD+ <=> Glyoxylate + NADH + H+ (R00717, EC 1.1.1.26). Catalysed by glyoxylate reductase: IT893_02885.
L-Glutamate => L-Glutamine. ATP + L-Glutamate + Ammonia <=> ADP + Orthophosphate + L-Glutamine (R00253, EC 6.3.1.2). Catalysed by glutamine synthetase: IT893_01255, glnA (IT893_06725), IT893_07545, IT893_11050.
D-Glycerate => 2-Phospho-D-glycerate. D-Glycerate + ATP <=> 2-Phospho-D-glycerate + ADP (R08572, EC 2.7.1.165). Catalysed by glycerate 2-kinase: IT893_11390.
Acetate => Acetyl-CoA. ATP + Acetate + CoA <=> AMP + Diphosphate + Acetyl-CoA (R00235, EC 6.2.1.1). Catalysed by acetyl-CoA synthetase: acs (IT893_00305), IT893_18040.
4-Hydroxy-2-oxoglutarate <=> Pyruvate + Glyoxylate (R00470, EC 4.1.3.42). Catalysed by 2-dehydro-3-deoxyphosphogluconate aldolase / (4S)-4-hydroxy-2-oxoglutarate aldolase: IT893_12545.
N-Formylderivatives => Formate. N-Formyl-L-glutamate + H2O <=> Formate + L-Glutamate (R00525, EC 3.5.1.68). Catalysed by N-formylglutamate deformylase: hutG (IT893_02275).
N-Formylderivatives => Formate. 10-Formyltetrahydrofolate + H2O <=> Formate + Tetrahydrofolate (R00944, EC 3.5.1.10). Catalysed by formyltetrahydrofolate deformylase: purU (IT893_00845), purU (IT893_13230).
N-Formylderivatives => Formate. L-Formylkynurenine + H2O <=> Formate + L-Kynurenine (R01959, EC 3.5.1.9). Catalysed by arylformamidase: IT893_07400.
meso-Tartaric acid <=> 2-Hydroxy-3-oxosuccinate. meso-Tartaric acid + NAD+ <=> 2-Hydroxy-3-oxosuccinate + NADH + H+ (R02545, EC 1.1.1.93). Catalysed by tartrate dehydrogenase/decarboxylase / D-malate dehydrogenase: IT893_00300.
(R,R)-Tartaric acid <=> 2-Hydroxy-3-oxosuccinate. (R,R)-Tartaric acid + NAD+ <=> 2-Hydroxy-3-oxosuccinate + NADH + H+ (R06180, EC 1.1.1.93). Catalysed by tartrate dehydrogenase/decarboxylase / D-malate dehydrogenase: IT893_00300.

## Modules complete in this genome
Propanoyl-CoA metabolism, propanoyl-CoA => succinyl-CoA (M00741)
Glycine cleavage system (M00621)
